One subsystem of B_producta (DriesClose/Validation-PaRMMoSaHN), a genome-scale metabolic model of an organism or community that the file does not name: 6 reactions and 2 genes.

- Nicotinate ribonucleotide + Dimethylbenzimidazole <=> H+ + Niacin + alpha-Ribazole 5'-phosphate in the cytosol. Nicotinate-nucleotide:dimethylbenzimidazole phospho-D-ribosyltransferase (EC 2.4.2.21), encoded by OCPOBL_05660. KEGG R04148; MetaNetX MNXR101979.
- H2O + alpha-Ribazole 5'-phosphate => Phosphate + alpha-Ribazole in the cytosol. alpha-ribazole 5-phosphate phosphatase (EC 3.1.3.73), no gene assigned. KEGG R04594; MetaNetX MNXR104116.
- alpha-Ribazole + Adenosylcobinamide-GDP <=> H+ + GMP + Calomide in the cytosol. Adenosylcobalamin 5'-phosphate synthase (EC 2.7.8.26), encoded by OCPOBL_05670. KEGG R05223; MetaNetX MNXR95469.
- Nicotinate ribonucleotide + 5-hydroxybenzimidazole => H+ + Niacin + N1-(5-Phospho-alpha-D-ribosyl)-5-hydroxybenzimidazole in the cytosol. Nicotinate-nucleotide 5-hydroxybenzimidazole phosphoribosyltransferase (EC 2.4.2.21), encoded by OCPOBL_05660.
- Adenosylcobinamide-GDP + N1-(5-Phospho-alpha-D-ribosyl)-5-hydroxybenzimidazole => H+ + GMP + Coalpha-[alpha-(5-hydroxybenzimidazolyl)]-Cobeta-adenosylcobamide 5'-phosphate in the cytosol. adenosylcobinamide-GDP ribazoletransferase (EC 2.7.8.26), encoded by OCPOBL_05670.
- H2O + Coalpha-[alpha-(5-hydroxybenzimidazolyl)]-Cobeta-adenosylcobamide 5'-phosphate => Phosphate + Coalpha-[alpha-(5-hydroxybenzimidazolyl)]-Cobeta-adenosylcobamide in the cytosol. adenosylcobalamin/?-ribazole phosphatase (EC 3.1.3.73), no gene assigned.

Subsystem: 5-hydroxybenzimidazolyl adenosylcobamide biosynthesis from adenosylcobinamide-GDP